L-tryptophan degradation IV (via indole-3-lactate) in an organism or community that the file does not name
Subsystem of GCA_010669225.1 (dienerlab/2026_strain_course), a genome-scale metabolic model of an organism or community that the file does not name. It holds 9 reactions and 2 genes.

- 2-Oxoglutarate + L-Aspartate ⇌ Oxaloacetate + L-Glutamate in the cytosol. L-Aspartate:2-oxoglutarate aminotransferase (EC 2.6.1.1, 2.6.1.57, 2.6.1.27), encoded by CP048627_1_153 or CP048627_1_1871. KEGG R00355; MetaNetX MNXR96079.
- 2-Oxoglutarate + L-Tryptophan ⇌ L-Glutamate + Indolepyruvate in the cytosol. L-Tryptophan:2-oxoglutarate aminotransferase (EC 2.6.1.1, 2.6.1.57, 2.6.1.27), encoded by CP048627_1_153 or CP048627_1_1871. KEGG R00684; MetaNetX MNXR104947.
- 2-Oxoglutarate + L-Phenylalanine ⇌ L-Glutamate + Phenylpyruvate in the cytosol. L-Phenylalanine:2-oxoglutarate aminotransferase (EC 2.6.1.1, 2.6.1.57, 2.6.1.27), encoded by CP048627_1_153 or CP048627_1_1871. MetaNetX MNXR102631.
- 2-Oxoglutarate + L-Tyrosine ⇌ L-Glutamate + p-hydroxyphenylpyruvate in the cytosol. L-Tyrosine:2-oxoglutarate aminotransferase (EC 2.6.1.1, 2.6.1.57, 2.6.1.27), encoded by CP048627_1_153 or CP048627_1_1871. KEGG R00734; MetaNetX MNXR105000.
- 2-Oxoglutarate + L-Cysteine ⇌ L-Glutamate + Mercaptopyruvate in the cytosol. L-Cysteine:2-oxoglutarate aminotransferase (EC 2.6.1.1, 2.6.1.57, 2.6.1.27), encoded by CP048627_1_153 or CP048627_1_1871. KEGG R00895, R00896; MetaNetX MNXR96990.
- 2-Oxoglutarate + L-Cysteate ⇌ L-Glutamate + 3-Sulfopyruvate in the cytosol. L-Cysteate:2-oxoglutarate aminotransferase (EC 2.6.1.1, 2.6.1.57, 2.6.1.27), encoded by CP048627_1_153 or CP048627_1_1871. KEGG R02433; MetaNetX MNXR95161.
- 2-Oxoglutarate + 3-Sulfinoalanine ⇌ L-Glutamate + 3-Sulfinopyruvate in the cytosol. 3-Sulfino-L-alanine:2-oxoglutarate aminotransferase (EC 2.6.1.1, 2.6.1.57, 2.6.1.27), encoded by CP048627_1_153 or CP048627_1_1871. KEGG R02619; MetaNetX MNXR107620.
- 2-Oxoglutarate + 5-Hydroxy-L-tryptophan ⇌ L-Glutamate + 5-Hydroxyindolepyruvate in the cytosol. 5-Hydroxy-L-tryptophan:2-oxoglutarate aminotransferase (EC 2.6.1.1, 2.6.1.57, 2.6.1.27), encoded by CP048627_1_153 or CP048627_1_1871. MetaNetX MNXR107675.
- 2-Oxoglutarate + (2S,4R)-2-amino-4-hydroxypentanedioate ⇌ L-Glutamate + (2R)-2-hydroxy-4-oxopentanedioate in the cytosol. L-erythro-4-Hydroxyglutamate:2-oxoglutarate aminotransferase (EC 2.6.1.1, 2.6.1.57, 2.6.1.27), encoded by CP048627_1_153 or CP048627_1_1871.